GCA_025147485.1 (dienerlab/2026_strain_course): pyruvate fermentation to butanol I
Organism: an organism or community that the file does not name
10 reactions and 4 genes.

reaction | equation | compartment | EC | gene rule | PMID
Ethanol:NADP+ oxidoreductase | NADP + Ethanol <-> H+ + NADPH + Acetaldehyde | cytosol | 1.1.1.2 | CP102263_1_2161 or CP102263_1_427 or CP102263_1_448 | -
Glycerol:NADP+ oxidoreductase | NADP + Glycerol <-> H+ + NADPH + D-Glyceraldehyde | cytosol | 1.1.1.21 | CP102263_1_2161 or CP102263_1_427 or CP102263_1_448 | -
butanal:NAD+ oxidoreductase (CoA-acylating) | NAD + CoA + Butanal <-> H+ + NADH + Butyryl-CoA | cytosol | 1.2.1.10 | - | -
(R)-Mevalonate:NADP+ oxidoreductase | NADPH + Mevaldate -> NADP + Mevalonic acid | cytosol | 1.1.1.2 | CP102263_1_2161 or CP102263_1_427 or CP102263_1_448 | -
indole-3-ethanol:NADP+ oxidoreductase | NADP + Tryptophol <-> H+ + NADPH + Indoleacetaldehyde | cytosol | 1.1.1.2 | CP102263_1_2161 or CP102263_1_427 or CP102263_1_448 | -
rxn02527 | H+ + NADH + Butanal <-> NAD + n-Butanol | cytosol | 1.1.1.- | CP102263_1_2161 or CP102263_1_448 | -
rxn02528 | H+ + NADPH + Butanal <-> NADP + n-Butanol | cytosol | 1.1.1.2 | CP102263_1_2161 or CP102263_1_427 or CP102263_1_448 | -
6-Hydroxyhexanoate:NADP+ oxidoreductase | NADP + 6-Hydroxyhexanoate <-> H+ + NADPH + 6-Oxohexanoate | cytosol | 1.1.1.2 | CP102263_1_2161 or CP102263_1_427 or CP102263_1_448 | -
pyruvate ferredoxin oxidoreductase | CO2 + H+ + Acetyl-CoA + 2 Reducedferredoxin <-> Pyruvate + CoA + 2 Oxidizedferredoxin | cytosol | 1.2.7.1 | - | -
Butyryl-CoA dehydrogenase (Etf complex) | 2 NADH + 2 Oxidizedferredoxin + Crotonyl-CoA -> 2 NAD + Butyryl-CoA + 2 Reducedferredoxin | cytosol | 1.3.1.109 | CP102263_1_1925 | -

Genes: CP102263_1_2161, CP102263_1_427, CP102263_1_448, CP102263_1_1925